Cardiolipin Biosynthesis CL(20:4(5Z,8Z,11Z,14Z)/18:0/16:1(9Z)/18:2(9Z,12Z)) (SMP0238569)

Organism: Homo sapiens
Category: Metabolite Pathway / Metabolic

Summary
Cardiolipin (CL) is an important component of the inner mitochondrial membrane where it constitutes about 20% of the total lipid composition. It is essential for the optimal function of numerous enzymes that are involved in mitochondrial energy metabolism (Wikipedia). Cardiolipin biosynthesis occurs mainly in the mitochondria, but there also exists an alternative synthesis route for CDP-diacylglycerol that takes place in the endoplasmic reticulum. This second route may supplement this pathway. All membrane-localized enzymes are coloured dark green in the image. First, dihydroxyacetone phosphate (or glycerone phosphate) from glycolysis is used by the cytosolic enzyme glycerol-3-phosphate dehydrogenase [NAD(+)] to synthesize sn-glycerol 3-phosphate. Second, the mitochondrial outer membrane enzyme glycerol-3-phosphate acyltransferase esterifies an acyl-group to the sn-1 position of sn-glycerol 3-phosphate to form 1-acyl-sn-glycerol 3-phosphate (lysophosphatidic acid or LPA). Third, the enzyme 1-acyl-sn-glycerol-3-phosphate acyltransferase converts LPA into phosphatidic acid (PA or 1,2-diacyl-sn-glycerol 3-phosphate) by esterifying an acyl-group to the sn-2 position of the glycerol backbone. PA is then transferred to the inner mitochondrial membrane to continue cardiolipin synthesis. Fourth, magnesium-dependent phosphatidate cytidylyltransferase catalyzes the conversion of PA into CDP-diacylglycerol. Fifth, CDP-diacylglycerol--glycerol-3-phosphate 3-phosphatidyltransferase synthesizes phosphatidylglycerophosphate (PGP). Sixth, phosphatidylglycerophosphatase and protein-tyrosine phosphatase dephosphorylates PGP to form phosphatidylglycerol (PG). Last, cardiolipin synthase catalyzes the synthesis of cardiolipin by transferring a phosphatidyl group from a second CDP-diacylglycerol to PG. It requires a divalent metal cation cofactor.

Reactions among these elements
1. Dihydroxyacetone phosphate + NADH => Glycerol 3-phosphate + NAD; catalysed by Glycerol-3-phosphate dehydrogenase [NAD(+)], cytoplasmic (GPD1)
2. Arachidonyl-CoA + Glycerol 3-phosphate => Coenzyme A + LysoPA(20:4(5Z,8Z,11Z,14Z)/0:0); catalysed by Glycerol-3-phosphate acyltransferase (GPAM)
3. LysoPA(20:4(5Z,8Z,11Z,14Z)/0:0) + Stearoyl-CoA => PA(20:4(5Z,8Z,11Z,14Z)/18:0) + Coenzyme A; catalysed by 1-Acyl-sn-glycerol-3-phosphate acyltransferase epsilon (AGPAT5)
4. Cytidine triphosphate + PA(20:4(5Z,8Z,11Z,14Z)/18:0) => Pyrophosphate + CDP-DG(20:4(5Z,8Z,11Z,14Z)/18:0); catalysed by Phosphatidate cytidylyltransferase 2 (CDS2)
5. CDP-DG(20:4(5Z,8Z,11Z,14Z)/18:0) + Glycerol 3-phosphate => PGP(20:4(5Z,8Z,11Z,14Z)/18:0) + Cytidine monophosphate; catalysed by CDP-diacylglycerol--glycerol-3-phosphate 3-phosphatidyltransferase, mitochondrial (PGS1)

Proteins
Glycerol-3-phosphate dehydrogenase [NAD(+)], cytoplasmic (GPD1, P21695); 1-Acyl-sn-glycerol-3-phosphate acyltransferase epsilon (AGPAT5, Q9NUQ2); Phosphatidate cytidylyltransferase 2 (CDS2, O95674); CDP-diacylglycerol--glycerol-3-phosphate 3-phosphatidyltransferase, mitochondrial (PGS1, Q32NB8); Phosphatidylglycerophosphatase and protein-tyrosine phosphatase 1 (PTPMT1, Q8WUK0); Cardiolipin synthase (CRLS1, Q9UJA2); Glycerol-3-phosphate acyltransferase

Genes in the diagram
GPAM

Metabolites
Arachidonyl-CoA; CDP-DG(16:1(9Z)/18:2(9Z,12Z)); CDP-DG(20:4(5Z,8Z,11Z,14Z)/18:0); Coenzyme A; Cytidine monophosphate; Cytidine triphosphate; Dihydroxyacetone phosphate; Glycerol 3-phosphate; Hydrogen Ion; LysoPA(20:4(5Z,8Z,11Z,14Z)/0:0); NAD; NADH; PA(20:4(5Z,8Z,11Z,14Z)/18:0); PG(16:0/16:0); PGP(20:4(5Z,8Z,11Z,14Z)/18:0); Phosphate; Pyrophosphate; Stearoyl-CoA; Water

References
PMID 16678169, PMID 21173190, PMID 22409430, PMID 18238778, PMID 24549054, PMID 7772607, PMID 14702039, PMID 17974005